GCA_006742065.1 (dienerlab/2026_strain_course): formate assimilation into 5,10-methylenetetrahydrofolate
Organism: an organism or community that the file does not name
3 reactions and 2 genes.

reaction | equation | compartment | EC | gene rule | PMID
rxn00690_c0: Formate:tetrahydrofolate ligase (ADP-forming) | ATP + Formate + Tetrahydrofolate => Phosphate + ADP + 10-Formyltetrahydrofolate | cytosol | 6.3.4.3 | AP019716_1_118 | -
rxn01211_c0: 5,10-Methenyltetrahydrofolate 5-hydrolase(decyclizing) | H2O + 5-10-Methenyltetrahydrofolate <=> H+ + 10-Formyltetrahydrofolate | cytosol | 3.5.4.9 | AP019716_1_1412 | -
rxn00907_c0: 5,10-methylenetetrahydrofolate:NADP+ oxidoreductase | NADP + 5-10-Methylenetetrahydrofolate <=> NADPH + 5-10-Methenyltetrahydrofolate | cytosol | 1.5.1.5 | AP019716_1_1412 | -

Genes: AP019716_1_118, AP019716_1_1412